Ligilactobacillus_salivarius_MAG_02_testmultiplegenomes (TheMEMOLab/SalmonMicrobialGenomeAtlas_SMGA): Glycine, serine, alanine, and threonine metabolism
Organism: Ligilactobacillus salivarius
10 reactions and 10 genes.

reaction | equation | compartment | EC | gene rule | PMID
aspartate kinase, irreversible | L-aspartate + ATP => 4-Phospho-L-aspartate + ADP | cytosol | - | Ligilactobacillus_salivarius_MAG_02__testmultiplegenomes.RAST.CDS.1746 | -
aspartate-semialdehyde dehydrogenase | L-Aspartate 4-semialdehyde + Nicotinamide adenine dinucleotide phosphate + hydrogenphosphate <=> 4-Phospho-L-aspartate + proton + Nicotinamide adenine dinucleotide phosphate - reduced | cytosol | 1.2.1.11 | Ligilactobacillus_salivarius_MAG_02__testmultiplegenomes.RAST.CDS.1256 | -
choline dehydrogenase | Choline + Nicotinamide adenine dinucleotide => betaine aldehyde + proton + Nicotinamide adenine dinucleotide - reduced | cytosol | 1.1.1, 1.1.1.1 | Ligilactobacillus_salivarius_MAG_02__testmultiplegenomes.RAST.CDS.486 or Ligilactobacillus_salivarius_MAG_02__testmultiplegenomes.RAST.CDS.1485 | -
Glycine Hydroxymethyltransferase, Reversible | L-serine + 5,6,7,8-Tetrahydrofolate <=> Glycine + Water + 5,10-Methylenetetrahydrofolate | cytosol | 2.1.2.1 | - | -
homoserine dehydrogenase (NADH) | L-homoserine + Nicotinamide adenine dinucleotide <=> L-Aspartate 4-semialdehyde + proton + Nicotinamide adenine dinucleotide - reduced | cytosol | - | Ligilactobacillus_salivarius_MAG_02__testmultiplegenomes.RAST.CDS.800 | -
homoserine dehydrogenase (NADPH) | L-homoserine + Nicotinamide adenine dinucleotide phosphate <=> L-Aspartate 4-semialdehyde + proton + Nicotinamide adenine dinucleotide phosphate - reduced | cytosol | 1.1.1.3 | Ligilactobacillus_salivarius_MAG_02__testmultiplegenomes.RAST.CDS.800 | -
homoserine kinase | ATP + L-homoserine => ADP + proton + O-phosphonato-L-homoserine(2-) | cytosol | 2.7.1.39 | Ligilactobacillus_salivarius_MAG_02__testmultiplegenomes.RAST.CDS.41 or Ligilactobacillus_salivarius_MAG_02__testmultiplegenomes.RAST.CDS.801 | -
Threonine Synthase | Water + O-phosphonato-L-homoserine(2-) => hydrogenphosphate + L-threonine | cytosol | 4.2.3.1 | Ligilactobacillus_salivarius_MAG_02__testmultiplegenomes.RAST.CDS.798 | -
3-Phospho-D-glycerateNAD+ 2-oxidoreductase | 3-Phospho-D-glycerate + Nicotinamide adenine dinucleotide <=> 3-phosphonatooxypyruvate(3-) + proton + Nicotinamide adenine dinucleotide - reduced | cytosol | - | Ligilactobacillus_salivarius_MAG_02__testmultiplegenomes.RAST.CDS.1094 | -
Phosphoserine Transaminase | 3-phosphonatooxypyruvate(3-) + L-glutamate => 2-Oxoglutarate + O-Phospho-L-serine | cytosol | 2.6.1.52 | Ligilactobacillus_salivarius_MAG_02__testmultiplegenomes.RAST.CDS.1095 | -

Genes: Ligilactobacillus_salivarius_MAG_02__testmultiplegenomes.RAST.CDS.1256, Ligilactobacillus_salivarius_MAG_02__testmultiplegenomes.RAST.CDS.1746, Ligilactobacillus_salivarius_MAG_02__testmultiplegenomes.RAST.CDS.486, Ligilactobacillus_salivarius_MAG_02__testmultiplegenomes.RAST.CDS.1485, Ligilactobacillus_salivarius_MAG_02__testmultiplegenomes.RAST.CDS.800, Ligilactobacillus_salivarius_MAG_02__testmultiplegenomes.RAST.CDS.41, Ligilactobacillus_salivarius_MAG_02__testmultiplegenomes.RAST.CDS.801, Ligilactobacillus_salivarius_MAG_02__testmultiplegenomes.RAST.CDS.1094, Ligilactobacillus_salivarius_MAG_02__testmultiplegenomes.RAST.CDS.1095, Ligilactobacillus_salivarius_MAG_02__testmultiplegenomes.RAST.CDS.798